Lreu_final_refined (Lactobacillus_reuteri_MM41A_GEM): Glycerophospholipid metabolism
Organism: Limosilactobacillus reuteri
4 reactions and 9 genes.
The model file names no subsystems; reactions are grouped by the subsystem or pathway that their identifiers have in BiGG, VMH, KEGG or MetaCyc, so a group may be only a fragment of its pathway.

1. Acyl-(acyl carrier protein):phosphate acyltransferase (C14:0) (ACPPAT140)
   H+ + Myristoyl-ACP (n-C14:0ACP) + Phosphate => Acyl carrier protein + Tetradecanoyl-phosphate (n-C14:0)  (cytosol)
   Genes: b1094_missing and MBLCLPDI_01293

2. Aldose reductase (acetol) (ALR4x)
   Acetol cytosol + H+ + NADH => (R)-Propane-1,2-diol + NAD+  (cytosol)
   Genes: MBLCLPDI_02000

3. Glycerol 3 phosphate dehydrogenase  NAD (G3PD1ir), EC 1.1.1.8, 1.1.1.94
   Dihydroxyacetone phosphate + H+ + NADH <=> Glycerol 3-phosphate + NAD+  (cytosol)
   Genes: MBLCLPDI_00402

4. Glycerophosphodiester phosphodiesterase (Glycerophosphocholine) (GPDDA1), EC 3.1.4.2, 3.1.4.46
   Sn-Glycero-3-phosphocholine + H2O => Choline + Glycerol 3-phosphate + H+  (cytosol)
   Genes: (MBLCLPDI_00070 or LLMG_RS00415_missing) or (lp_2344_missing or lp_1328_missing or MBLCLPDI_00070 or lp_1578_missing)